Cardiolipin Biosynthesis CL(i-12:0/i-16:0/i-24:0/i-19:0) (SMP0052673, PW053581)

Organism: Homo sapiens
Category: Disease

Description:
Cardiolipin (CL) is an important component of the inner mitochondrial membrane where it constitutes about 20% of the total lipid composition. It is essential for the optimal function of numerous enzymes that are involved in mitochondrial energy metabolism. (Wikipedia) Cardiolipin biosynthesis occurs mainly in the mitochondria, but there also exists an alternative synthesis route for CDP-diacylglycerol that takes place in the endoplasmic reticulum. This second route may supplement this pathway. All membrane-localized enzymes are coloured dark green in the image. First, dihydroxyacetone phosphate (or glycerone phosphate) from glycolysis is used by the cytosolic enzyme glycerol-3-phosphate dehydrogenase [NAD(+)] to synthesize sn-glycerol 3-phosphate. Second, the mitochondrial outer membrane enzyme glycerol-3-phosphate acyltransferase esterifies an acyl-group to the sn-1 position of sn-glycerol 3-phosphate to form 1-acyl-sn-glycerol 3-phosphate (lysophosphatidic acid or LPA). Third, the enzyme 1-acyl-sn-glycerol-3-phosphate acyltransferase converts LPA into phosphatidic acid (PA or 1,2-diacyl-sn-glycerol 3-phosphate) by esterifying an acyl-group to the sn-2 position of the glycerol backbone. PA is then transferred to the inner mitochondrial membrane to continue cardiolipin synthesis. Fourth, magnesium-dependent phosphatidate cytidylyltransferase catalyzes the conversion of PA into CDP-diacylglycerol. Fifth, CDP-diacylglycerol--glycerol-3-phosphate 3-phosphatidyltransferase synthesizes phosphatidylglycerophosphate (PGP). Sixth, phosphatidylglycerophosphatase and protein-tyrosine phosphatase dephosphorylates PGP to form phosphatidylglycerol (PG). Last, cardiolipin synthase catalyzes the synthesis of cardiolipin by transferring a phosphatidyl group from a second CDP-diacylglycerol to PG. It requires a divalent metal cation cofactor. Newly synthesized cardiolipins undergo remodeling, a process carried out by the enzyme tafazzin. A mutated tafazzin gene disrupts this post-synthetic remodeling and causes Barth syndrome (BTHS), an X-linked human disease (PMID: 16973164). BTHS patients seem to lack acyl specificity and consequently, many potential cardiolipin species can exist (PMID: 16226238).

Steps:
1. NADH + Dihydroxyacetone phosphate + Hydrogen Ion => NAD + Glycerol 3-phosphate; catalysed by Glycerol-3-phosphate dehydrogenase [NAD(+)], cytoplasmic (GPD1)
2. Isododecanoyl-CoA + Glycerol 3-phosphate => Coenzyme A + LPA(i-12:0/0:0); catalysed by Glycerol-3-phosphate acyltransferase 1, mitochondrial (GPAM)
3. LPA(i-12:0/0:0) + Isohexadecanoyl-CoA => Coenzyme A + PA(i-12:0/i-16:0); catalysed by 1-acyl-sn-glycerol-3-phosphate acyltransferase epsilon (AGPAT5)
4. Cytidine triphosphate + PA(i-12:0/i-16:0) => CDP-DG(i-12:0/i-16:0) + Pyrophosphate; catalysed by Phosphatidate cytidylyltransferase 2 (CDS2); EC 2.7.7.41
5. CDP-DG(i-12:0/i-16:0) + Glycerol 3-phosphate => Cytidine monophosphate + PGP(i-12:0/i-16:0); catalysed by CDP-diacylglycerol--glycerol-3-phosphate 3-phosphatidyltransferase, mitochondrial (PGS1); EC 2.7.8.5
6. Water + PGP(i-12:0/i-16:0) => PG(i-12:0/i-16:0) + Phosphate; catalysed by Phosphatidylglycerophosphatase and protein-tyrosine phosphatase 1 (PTPMT1)
7. CDP-DG(i-24:0/i-19:0) + PG(i-12:0/i-16:0) => Cytidine monophosphate + CL(i-12:0/i-16:0/i-24:0/i-19:0); catalysed by Cardiolipin synthase (CRLS1)

Linked pathways:
Glycolysis via Dihydroxyacetone phosphate

Proteins:
Phosphatidate cytidylyltransferase 2 (CDS2, O95674); Cardiolipin synthase (CRLS1, Q9UJA2); CDP-diacylglycerol--glycerol-3-phosphate 3-phosphatidyltransferase, mitochondrial (PGS1, Q32NB8); Glycerol-3-phosphate acyltransferase 1, mitochondrial (GPAM, Q9HCL2); Glycerol-3-phosphate dehydrogenase [NAD(+)], cytoplasmic (GPD1, P21695); Phosphatidylglycerophosphatase and protein-tyrosine phosphatase 1 (PTPMT1, Q8WUK0); 1-acyl-sn-glycerol-3-phosphate acyltransferase epsilon (AGPAT5, Q9NUQ2)

Metabolites:
CDP-DG(i-12:0/i-16:0); CDP-DG(i-24:0/i-19:0); CL(i-12:0/i-16:0/i-24:0/i-19:0); Coenzyme A; Cytidine monophosphate; Cytidine triphosphate; Dihydroxyacetone phosphate; Glycerol 3-phosphate; Hydrogen Ion; Isododecanoyl-CoA; Isohexadecanoyl-CoA; LPA(i-12:0/0:0); NAD; NADH; PA(i-12:0/i-16:0); PG(i-12:0/i-16:0); PGP(i-12:0/i-16:0); Phosphate; Pyrophosphate; Water

References:
PMID 16678169, PMID 21173190, PMID 22409430, PMID 18238778, PMID 16460752, PMID 24549054, PMID 7772607, PMID 14702039, PMID 17974005